Pentose Phosphate Pathway in Escherichia coli str. K-12 substr. MG1655
Subsystem of Model Exported from COBRA Toolbox (ckitti/igem18.edinburghog), a genome-scale metabolic model of Escherichia coli str. K-12 substr. MG1655. It holds 12 reactions and 15 genes.

1. Glucose 6-phosphate dehydrogenase, EC 1.1.1.363, 1.1.1.49
   D-Glucose 6-phosphate + NADP+ <-> 6-phospho-D-glucono-1,5-lactone + H+ + NADPH  (cytoplasm)
   Genes: arnD [b2256]

2. 6-phosphogluconolactonase, EC 3.1.1.31
   6-phospho-D-glucono-1,5-lactone + H2O -> 6-Phospho-D-gluconate + H+  (cytoplasm)
   Genes: pflD [b3951]

3. 6-phosphogluconate dehydratase, EC 4.2.1.12
   6-Phospho-D-gluconate -> 2-Dehydro-3-deoxy-D-gluconate 6-phosphate + H2O  (cytoplasm)
   Genes: hisI [b2026]

4. 2-dehydro-3-deoxy-phosphogluconate aldolase, EC 4.1.2.14, 4.1.2.55
   2-Dehydro-3-deoxy-D-gluconate 6-phosphate -> Glyceraldehyde 3-phosphate + Pyruvate  (cytoplasm)
   Genes: feaB [b1385]

5. Transaldolase, EC 2.2.1.2
   Glyceraldehyde 3-phosphate + Sedoheptulose 7-phosphate <-> D-Erythrose 4-phosphate + D-Fructose 6-phosphate  (cytoplasm)
   Genes: eno [b2779] or rfbX [b2037]

6. Sedoheptulose 1,7-bisphosphate D-glyceraldehyde-3-phosphate-lyase, EC 4.1.2, 4.1.2.13
   Sedoheptulose 1,7-bisphosphate <-> Dihydroxyacetone phosphate + D-Erythrose 4-phosphate  (cytoplasm)
   Genes: kdgT [b3909]

7. Transketolase, EC 2.2.1.1
   D-Erythrose 4-phosphate + D-Xylulose 5-phosphate <-> D-Fructose 6-phosphate + Glyceraldehyde 3-phosphate  (cytoplasm)
   Genes: cobT [b1991] or shiA [b1981]

8. Transketolase, EC 2.2.1.1
   Alpha-D-Ribose 5-phosphate + D-Xylulose 5-phosphate <-> Glyceraldehyde 3-phosphate + Sedoheptulose 7-phosphate  (cytoplasm)
   Genes: cobT [b1991] or shiA [b1981]

9. Phosphofructokinase (s7p), EC 2.7.1, 2.7.1.11
   ATP + Sedoheptulose 7-phosphate -> ADP + H+ + Sedoheptulose 1,7-bisphosphate  (cytoplasm)
   Genes: ubiB [b3835]

10. Phosphogluconate dehydrogenase, EC 1.1.1.351, 1.1.1.44
   6-Phospho-D-gluconate + NADP+ -> CO2 + NADPH + D-Ribulose 5-phosphate  (cytoplasm)
   Genes: fau [b2912]

11. Ribulose 5-phosphate 3-epimerase, EC 5.1.3.1
   D-Ribulose 5-phosphate <-> D-Xylulose 5-phosphate  (cytoplasm)
   Genes: dsbA [b3860] or pfkB [b1723]

12. Ribose-5-phosphate isomerase, EC 5.3.1.6
   Alpha-D-Ribose 5-phosphate <-> D-Ribulose 5-phosphate  (cytoplasm)
   Genes: csdA [b2810] or add [b1623]

Genes: feaB, hisI, kdgT, arnD, fau, ubiB, pflD, dsbA, pfkB, csdA, add, eno, rfbX, cobT, shiA